Nitrogen metabolism in Prevotella veroralis
Subsystem of 28137.14 (emmamglass/Bacterial_Pathogens_GENRE_Database), a genome-scale metabolic model of Prevotella veroralis. It holds 4 reactions and 10 genes.
The model file names no subsystems; reactions are grouped by the subsystem or pathway that their identifiers have in BiGG, VMH, KEGG or MetaCyc, so a group may be only a fragment of its pathway.
The model names genes by KEGG entries, such as cmp:Cha6605_1874. These are probably homologs, not this organism's own genes.

- Carbamate + ATP <=> ADP + Carbamoylphosphate in the cytosol. ATP:carbamate phosphotransferase (EC 2.7.2.2), encoded by haxi:HAALTHF_04080n or cmp:Cha6605_1874 or pmz:HMPREF0659_A5880 or pdn:HMPREF9137_1362.
- 6 Cytochrome c3+ + 2 H2O + NH3 <=> Nitrite + 6 Cytochrome c2+ + 7 H+ in the cytosol. ammonia:ferricytochrome-c oxidoreductase (EC 1.7.2.2), encoded by pfus:ADJ77_02680 or pdn:HMPREF9137_1264 or dak:DaAHT2_0048.
- Hydroxylamine + NADH + 2 H+ => H2O + NAD + NH3 in the cytosol. Hydroxylamine Reductase (Nadh) (EC 1.7.1.10, 1.7.99.1), encoded by mew:MSWAN_2151 or pje:CRM71_10145.
- N2 + 16 H2O + 16 ATP + 8 Reducedferredoxin <=> 16 ADP + 16 Phosphate + 2 NH3 + 6 H+ + 8 Oxidizedferredoxin + H2 in the cytosol. reduced ferredoxin:dinitrogen oxidoreductase (ATP-hydrolysing) (EC 1.18.6.1), encoded by mvn:Mevan_1152.